superpathway of chorismate metabolism in Lactiplantibacillus plantarum
Subsystem of Lactobacillus plantarum strain NAB2 (Tjmoutinho/Lactobacillus), a genome-scale metabolic model of Lactiplantibacillus plantarum. It holds 3 reactions and 3 genes.
The model file names no subsystems; reactions are grouped by the subsystem or pathway that their identifiers have in BiGG, VMH, KEGG or MetaCyc, so a group may be only a fragment of its pathway.

1. GTP 7,8-8,9-dihydrolase, EC 3.5.4.16
   H2O + GTP -> Formate + H+ + 7,8-Dihydroneopterin 3'-triphosphate  (cytosol)
   Genes: 1590_._200_._peg_._2963 or (1590_._200_._peg_._443 or 1590_._200_._peg_._444)

2. 1,4-dihydroxy-2-naphthoate octaprenyltransferase, EC 2.5.1.74
   1-4-Dihydroxy-2-naphthoate + Farnesylfarnesylgeraniol -> CO2 + PPi + 2-Demethylmenaquinol 8  (cytosol)

3. S-adenosylmethione:2-demthylmenaquinole methyltransferase (menaquinone 8), EC 2.1.1.163
   S-Adenosyl-L-methionine + 2-Demethylmenaquinol 8 -> S-Adenosyl-homocysteine + H+ + Menaquinol 8  (cytosol)

Genes: 1590_._200_._peg_._2963, 1590_._200_._peg_._443, 1590_._200_._peg_._444